Model Exported from COBRA Toolbox (emilpaulitz/PCM): photorespiration
Organism: Arabidopsis thaliana
8 reactions and 17 genes.

1. (S)-malate:NAD+ oxidoreductase, EC 1.1.1.37
   NAD+ + Malate <-> NADH + Oxaloacetate + H+, proton  (chloroplast)
   Genes: MDH [At3g47520]
   Rhea 21432, 21433; KEGG R00342; MetaNetX MNXR101439

2. dihydrolipoylprotein:NAD+ oxidoreductase, EC 1.8.1.4
   NAD+ + (R)-N6-dihydrolipoyl-L-lysyl-(protein) <-> NADH + H+, proton + (R)-N6-lipoyl-L-lysyl-[protein]  (chloroplast)
   Genes: (AT1G11860 [At1g11860] and AT1G32470 [At1g32470] and mtLPD1 [At1g48030] and GLDP2 [At2g26080]) or (AT1G11860 [At1g11860] and mtLPD1 [At1g48030] and GLDP2 [At2g26080] and GDCH [At2g35370]) or (AT1G11860 [At1g11860] and AT1G32470 [At1g32470] and GLDP2 [At2g26080] and mtLPD2 [At3g17240]) or (AT1G11860 [At1g11860] and AT1G32470 [At1g32470] and mtLPD1 [At1g48030] and GLDP1 [At4g33010]) or (AT1G11860 [At1g11860] and GLDP2 [At2g26080] and GDCH [At2g35370] and mtLPD2 [At3g17240]) or (AT1G11860 [At1g11860] and mtLPD1 [At1g48030] and GDCH [At2g35370] and GLDP1 [At4g33010]) or (AT1G11860 [At1g11860] and AT1G32470 [At1g32470] and mtLPD2 [At3g17240] and GLDP1 [At4g33010]) or (AT1G11860 [At1g11860] and GDCH [At2g35370] and mtLPD2 [At3g17240] and GLDP1 [At4g33010])
   KEGG R03815; MetaNetX MNXR144967

3. 5,10-Methylenetetrahydrofolate:glycine hydroxymethyltransferase, EC 2.1.2.1
   H2O, water + Glycine + 5,10-Methylenetetrahydrofolate <-> Serine + 5,6,7,8-Tetrahydrofolate  (chloroplast)
   Genes: SHM3 [At4g32520]
   Rhea 15481, 15482; KEGG R00945; MetaNetX MNXR188117

4. glycerate transporter
   Glycerate [chloroplast] <-> D-glycerate [cytosol] + photorespiration exchange constraint [chloroplast]

5. glycolate transporter
   Glycolate [chloroplast] <-> Glycolate [cytosol] + photorespiration exchange constraint [chloroplast]

6. GCEA kinase, EC 2.7.1.31
   Adenosine 5-triphosphate + Glycerate -> Adenosine 5-diphosphate + H+, proton + 3-Phosphoglycerate  (chloroplast)
   Genes: AT1G80380 [At1g80380]
   Rhea 23516, 23517; KEGG R01514; MetaNetX MNXR100328

7. RuBisCO, EC 4.1.1.39
   O2, oxygen + Ribulose 1,5-bisphosphate + 3 rubisco carboxylation/oxygenation constraint -> 2 H+, proton + 3-Phosphoglycerate + 2-Phosphoglycolate  (chloroplast)
   Genes: (rbcL [AtCg00490] and RBCS1A [At1g67090]) or (rbcL [AtCg00490] and RBCS3B [At5g38410]) or (rbcL [AtCg00490] and RBCS2B [At5g38420]) or (rbcL [AtCg00490] and RBCS1B [At5g38430])
   Rhea 36631, 36632; KEGG R03140; MetaNetX MNXR191183

8. 2-phosphoglycolate phosphohydrolase, EC 3.1.3.18
   H2O, water + 2-Phosphoglycolate -> Orthophosphate + Glycolate  (chloroplast)
   Genes: PGLP1 [At5g36700] or AT5G36790 [At5g36790]
   Rhea 14369, 14370; KEGG R01334; MetaNetX MNXR102543